84135.157 (emmamglass/ProbioticsAndWomensHealth): One carbon pool by folate
Organism: Gemella sanguinis
14 reactions and 10 genes.
The model file names no subsystems; reactions are grouped by the subsystem or pathway that their identifiers have in BiGG, VMH, KEGG or MetaCyc, so a group may be only a fragment of its pathway.
Gene identifiers with a prefix, such as gsa:FOC50_02830, appear to be sequence matches in KEGG and can belong to other species.

1. 5-Formyltetrahydrofolate Cyclo-Ligase (rxn32228_c), EC 6.3.3.2
   5-Formyltetrahydrofolate + ATP → 5-10-Methenyltetrahydrofolate + ADP + Phosphate  (cytosol)
   Genes: gsa:FOC50_02830

2. Methenyltetrahydrofolate Cyclohydrolase (rxn35246_c), EC 3.5.4.9
   H+ + 10-Formyltetrahydrofolate ⇌ H2O + 5-10-Methenyltetrahydrofolate  (cytosol)
   Genes: gsa:FOC50_00250

3. Methylenetetrahydrofolate Dehydrogenase (Nadp+) (rxn32777_c), EC 1.5.1.5
   NADPH + 5-10-Methenyltetrahydrofolate ⇌ NADP + 5-10-Methylenetetrahydrofolate  (cytosol)
   Genes: gsa:FOC50_00250

4. 5-Methyltetrahydrofolate:Nad+ Oxidoreductase (rxn35346_c), EC 1.5.1.20
   NADH + H+ + 5-10-Methylenetetrahydrofolate ⇌ 5-Methyltetrahydrofolate + NAD  (cytosol)
   Genes: sags:SaSA20_1663 or bbar:RHAL1_02630

5. 5,10-methylenetetrahydrofolate reductase (FADH)-(NADP) (rxn31870_c), EC 1.5.1.20
   NADPH + H+ + 5-10-Methylenetetrahydrofolate ⇌ NADP + 5-Methyltetrahydrofolate  (cytosol)
   Genes: sags:SaSA20_1663 or bbar:RHAL1_02630

6. N2-Formyl-N1-(5-phospho-D-ribosyl)glycinamide formyltransferase (rxn35343_c), EC 2.1.2.2
   2 H+ + Tetrahydrofolate + N-Formyl-GAR ⇌ H2O + 5-10-Methenyltetrahydrofolate + GAR  (cytosol)
   Genes: gsa:FOC50_00075

7. Formate--Tetrahydrofolate Ligase (rxn31923_c), EC 6.3.4.3
   Formate + ATP + Tetrahydrofolate ⇌ ADP + Phosphate + 10-Formyltetrahydrofolate  (cytosol)
   Genes: asac:ATHSA_0965 or gsa:FOC50_00055

8. 10-Formyltetrahydrofolate:L-methionyl-tRNA N-formyltransferase (rxn30128_c), EC 2.1.2.9
   L-Methionyl-tRNA + 10-Formyltetrahydrofolate ⇌ N-Formylmethionyl-tRNA + H+ + Tetrahydrofolate  (cytosol)
   Genes: eat:EAT1b_2867 or gsa:FOC50_08195

9. 5,6,7,8-Tetrahydrofolate:Nadp+ Oxidoreductase (rxn12649_c), EC 1.5.1.3
   Folate + 2 NADPH + 2 H+ ⇌ 2 NADP + Tetrahydrofolate  (cytosol)
   Genes: gsa:FOC50_08420

10. 5,6,7,8-tetrahydrofolate:NADP+ oxidoreductase (rxn30104_c), EC 1.5.1.3
   NADP + Tetrahydrofolate ⇌ NADPH + H+ + Dihydrofolate  (cytosol)
   Genes: gsa:FOC50_08420

11. Dihydrofolate:NAD+ oxidoreductase (rxn01601_c), EC 1.5.1.3
   NAD + Dihydrofolate ⇌ NADH + H+ + Folate  (cytosol)
   Genes: gsa:FOC50_08420

12. 5,6,7,8-Tetrahydrofolate:NAD+ oxidoreductase (rxn14120_c), EC 1.5.1.3
   2 NAD + Tetrahydrofolate ⇌ 2 NADH + 2 H+ + Folate  (cytosol)
   Genes: gsa:FOC50_08420

13. Dihydrofolate:NADP+ oxidoreductase (rxn01602_c), EC 1.5.1.3
   NADP + Dihydrofolate ⇌ NADPH + H+ + Folate  (cytosol)
   Genes: gsa:FOC50_08420

14. 5,6,7,8-Tetrahydrofolate:NAD+ oxidoreductase (rxn32434_c), EC 1.5.1.3
   NADH + H+ + Dihydrofolate ⇌ NAD + Tetrahydrofolate  (cytosol)
   Genes: gsa:FOC50_08420

Genes: sags:SaSA20_1663, bbar:RHAL1_02630, asac:ATHSA_0965, gsa:FOC50_00055, gsa:FOC50_08420, gsa:FOC50_02830, eat:EAT1b_2867, gsa:FOC50_08195, gsa:FOC50_00250, gsa:FOC50_00075